# Microbial metabolism in diverse environments - Rhodophyticola sp. CCM32 (part 1 of 2)
KEGG pathway boo01120
Organism: Rhodophyticola sp. CCM32 (Prokaryotes > Bacteria > Alphaproteobacteria > Rhodophyticola)
Derived from the reference map by orthology, which does not show that the pathway is active here.
Class: Pathway map

[Ethylmalonyl pathway (module M00373, complete in this genome)]
(1) Acetyl-CoA <=> Acetoacetyl-CoA. 2 Acetyl-CoA <=> CoA + Acetoacetyl-CoA (R00238, EC 2.3.1.9). Catalysed by acetyl-CoA C-acetyltransferase: E2K80_03545, E2K80_12880, E2K80_14910, E2K80_15450, E2K80_16730.
(2) Acetoacetyl-CoA <=> (R)-3-Hydroxybutanoyl-CoA. (R)-3-Hydroxybutanoyl-CoA + NADP+ <=> Acetoacetyl-CoA + NADPH + H+ (R01977, EC 1.1.1.36). Catalysed by acetoacetyl-CoA reductase: phbB (E2K80_16735).
(3) (R)-3-Hydroxybutanoyl-CoA <=> Crotonoyl-CoA. (R)-3-Hydroxybutanoyl-CoA <=> Crotonoyl-CoA + H2O (R03027, EC 4.2.1.55). Catalysed by 3-hydroxybutyryl-CoA dehydratase: E2K80_10870.
(4) Crotonoyl-CoA <=> (2S)-Ethylmalonyl-CoA. (2S)-Ethylmalonyl-CoA + NADP+ <=> Crotonoyl-CoA + CO2 + NADPH + H+ (R09291, EC 1.3.1.85). Catalysed by crotonyl-CoA carboxylase/reductase: ccrA (E2K80_14180).
(5) (2S)-Ethylmalonyl-CoA <=> (2R)-Ethylmalonyl-CoA (R09979, EC 5.1.99.1). Catalysed by methylmalonyl-CoA/ethylmalonyl-CoA epimerase: E2K80_03725, mce (E2K80_10395).
(6) (2R)-Ethylmalonyl-CoA <=> (2S)-Methylsuccinyl-CoA (R09292, EC 5.4.99.63). Catalysed by ethylmalonyl-CoA mutase: E2K80_01925.
(7) (2S)-Methylsuccinyl-CoA <=> 2-Methylfumaryl-CoA. (2S)-Methylsuccinyl-CoA + Electron-transferring flavoprotein <=> 2-Methylfumaryl-CoA + Reduced electron-transferring flavoprotein (R09293, EC 1.3.8.12). Catalysed by (2S)-methylsuccinyl-CoA dehydrogenase: E2K80_17425.
(8) 2-Methylfumaryl-CoA <=> L-erythro-3-Methylmalyl-CoA. L-erythro-3-Methylmalyl-CoA <=> 2-Methylfumaryl-CoA + H2O (R05076, EC 4.2.1.148). Catalysed by 2-methylfumaryl-CoA hydratase: E2K80_01980.
(9) L-erythro-3-Methylmalyl-CoA <=> Propanoyl-CoA + Glyoxylate. Propanoyl-CoA + Glyoxylate <=> L-erythro-3-Methylmalyl-CoA (R00934, EC 4.1.3.24). Catalysed by malyl-CoA/(S)-citramalyl-CoA lyase: E2K80_13755.
(10) Glyoxylate <=> L-Malyl-CoA. L-Malyl-CoA <=> Acetyl-CoA + Glyoxylate (R00473, EC 4.1.3.24). Catalysed by malyl-CoA/(S)-citramalyl-CoA lyase: E2K80_13755.
(11) L-Malyl-CoA <=> (S)-Malate. L-Malyl-CoA + H2O <=> (S)-Malate + CoA (R10612, EC 3.1.2.30). Catalysed by (3S)-malyl-CoA thioesterase: E2K80_01990.
(12) From the product of step 9: Propanoyl-CoA <=> (S)-Methylmalonyl-CoA. ATP + Propanoyl-CoA + HCO3- <=> ADP + Orthophosphate + (S)-Methylmalonyl-CoA (R01859, EC 6.4.1.3). Catalysed by propionyl-CoA carboxylase alpha subunit: E2K80_10140; propionyl-CoA carboxylase beta subunit: E2K80_10170.
(13) (S)-Methylmalonyl-CoA <=> (R)-Methylmalonyl-CoA. (R)-Methylmalonyl-CoA <=> (S)-Methylmalonyl-CoA (R02765, EC 5.1.99.1). Catalysed by methylmalonyl-CoA/ethylmalonyl-CoA epimerase: E2K80_03725, mce.
(14) (R)-Methylmalonyl-CoA <=> Succinyl-CoA (R00833, EC 5.4.99.2). Catalysed by methylmalonyl-CoA mutase: scpA (E2K80_10125).

[Pentose phosphate pathway (Pentose phosphate cycle) (module M00004, complete in this genome)]
(1) beta-D-Glucose 6-phosphate <=> D-Glucono-1,5-lactone 6-phosphate. beta-D-Glucose 6-phosphate + NADP+ <=> D-Glucono-1,5-lactone 6-phosphate + NADPH + H+ (R02736, EC 1.1.1.363, 1.1.1.49). Catalysed by glucose-6-phosphate 1-dehydrogenase: zwf (E2K80_07625). Alternatively: beta-D-Glucose 6-phosphate + NAD+ <=> D-Glucono-1,5-lactone 6-phosphate + NADH + H+ (R10907, EC 1.1.1.363). Catalysed by glucose-6-phosphate 1-dehydrogenase: zwf.
(2) D-Glucono-1,5-lactone 6-phosphate <=> 6-Phospho-D-gluconate. D-Glucono-1,5-lactone 6-phosphate + H2O <=> 6-Phospho-D-gluconate (R02035, EC 3.1.1.31). Catalysed by 6-phosphogluconolactonase: pgl (E2K80_07620).
(3) 6-Phospho-D-gluconate <=> D-Ribulose 5-phosphate. 6-Phospho-D-gluconate + NADP+ <=> D-Ribulose 5-phosphate + CO2 + NADPH + H+ (R01528, EC 1.1.1.44). Catalysed by 6-phosphogluconate dehydrogenase: gndA (E2K80_17565). Alternatively: 6-Phospho-D-gluconate + NAD+ <=> D-Ribulose 5-phosphate + CO2 + NADH + H+ (R10221, EC 1.1.1.343). Catalysed by 6-phosphogluconate dehydrogenase: gndA.
(4) D-Ribulose 5-phosphate <=> D-Xylulose 5-phosphate (R01529, EC 5.1.3.1). Catalysed by ribulose-phosphate 3-epimerase: E2K80_14175.
(5) From the product of step 3: D-Ribulose 5-phosphate <=> D-Ribose 5-phosphate. D-Ribose 5-phosphate <=> D-Ribulose 5-phosphate (R01056, EC 5.3.1.6). Catalysed by ribose 5-phosphate isomerase A: rpiA (E2K80_13570).
(6) D-Ribose 5-phosphate + D-Xylulose 5-phosphate <=> Sedoheptulose 7-phosphate + D-Glyceraldehyde 3-phosphate. Sedoheptulose 7-phosphate + D-Glyceraldehyde 3-phosphate <=> D-Ribose 5-phosphate + D-Xylulose 5-phosphate (R01641, EC 2.2.1.1). Catalysed by transketolase: tkt (E2K80_02915), E2K80_13615, E2K80_13620.
(7) Sedoheptulose 7-phosphate + D-Glyceraldehyde 3-phosphate <=> D-Erythrose 4-phosphate + D-Fructose 6-phosphate (R08575, EC 2.2.1.2). Catalysed by transaldolase: fsa (E2K80_10030).
(8) D-Erythrose 4-phosphate + D-Xylulose 5-phosphate <=> D-Fructose 6-phosphate + D-Glyceraldehyde 3-phosphate. D-Fructose 6-phosphate + D-Glyceraldehyde 3-phosphate <=> D-Erythrose 4-phosphate + D-Xylulose 5-phosphate (R01067, EC 2.2.1.1). Catalysed by transketolase: tkt, E2K80_13615, E2K80_13620.
(9) D-Fructose 6-phosphate <=> alpha-D-Glucose 6-phosphate. alpha-D-Glucose 6-phosphate <=> D-Fructose 6-phosphate (R13199, EC 5.3.1.9). Catalysed by glucose-6-phosphate isomerase: E2K80_07615.
(10) alpha-D-Glucose 6-phosphate <=> beta-D-Glucose 6-phosphate (R02739, EC 5.3.1.9). Catalysed by glucose-6-phosphate isomerase: E2K80_07615.

[Entner-Doudoroff pathway, glucose-6P => glyceraldehyde-3P + pyruvate (module M00008, complete in this genome)]
(1) beta-D-Glucose 6-phosphate <=> D-Glucono-1,5-lactone 6-phosphate. Reaction R02736 (zwf), as in step 1 of module M00004.
(2) D-Glucono-1,5-lactone 6-phosphate <=> 6-Phospho-D-gluconate. Reaction R02035 (pgl), as in step 2 of module M00004.
(3) 6-Phospho-D-gluconate <=> 2-Dehydro-3-deoxy-6-phospho-D-gluconate. 6-Phospho-D-gluconate <=> 2-Dehydro-3-deoxy-6-phospho-D-gluconate + H2O (R02036, EC 4.2.1.12). Catalysed by phosphogluconate dehydratase: E2K80_07700.
(4) 2-Dehydro-3-deoxy-6-phospho-D-gluconate <=> D-Glyceraldehyde 3-phosphate + Pyruvate (R05605, EC 4.1.2.14). Catalysed by 2-dehydro-3-deoxyphosphogluconate aldolase / (4S)-4-hydroxy-2-oxoglutarate aldolase: eda (E2K80_07695).

[Assimilatory nitrate reduction, nitrate => ammonia (module M00531, complete in this genome)]
(1) Nitrate <=> Nitrite. Nitrite + Acceptor + H2O <=> Nitrate + Reduced acceptor (R00798, EC 1.7.99.-). Catalysed by assimilatory nitrate reductase catalytic subunit: E2K80_10885.
(2) Nitrite <=> Ammonia. Ammonia + 3 NAD+ + 2 H2O <=> Nitrite + 3 NADH + 3 H+ (R00787, EC 1.7.1.4). Catalysed by nitrite reductase [NAD(P)H] small subunit: nirD (E2K80_10890); nitrite reductase [NAD(P)H] large subunit: E2K80_10895. Alternatively: Ammonia + 3 NADP+ + 2 H2O <=> Nitrite + 3 NADPH + 3 H+ (R00789, EC 1.7.1.4). Catalysed by nitrite reductase [NAD(P)H] small subunit: nirD; nitrite reductase [NAD(P)H] large subunit: E2K80_10895.

[CAM (Crassulacean acid metabolism), light (module M00169, complete in this genome)]
(1) (S)-Malate <=> Pyruvate + CO2. (S)-Malate + NADP+ <=> Pyruvate + CO2 + NADPH + H+ (R00216, EC 1.1.1.40). Catalysed by malate dehydrogenase (oxaloacetate-decarboxylating)(NADP+): E2K80_11135.
(2) Pyruvate <=> Phosphoenolpyruvate. ATP + Pyruvate + Orthophosphate <=> AMP + Phosphoenolpyruvate + Diphosphate (R00206, EC 2.7.9.1). Catalysed by pyruvate, orthophosphate dikinase: E2K80_09495.

[3-Hydroxypropionate bi-cycle (module M00376, partly present)]
(1) Acetyl-CoA <=> Malonyl-CoA. ATP + Acetyl-CoA + HCO3- <=> ADP + Orthophosphate + Malonyl-CoA (R00742, EC 6.4.1.2). Catalysed by acetyl-CoA carboxylase, biotin carboxylase subunit: accC (E2K80_09395); acetyl-CoA carboxylase carboxyl transferase subunit alpha: E2K80_13765; acetyl-CoA carboxylase carboxyl transferase subunit beta: E2K80_16245; acetyl-CoA carboxylase biotin carboxyl carrier protein: accB (E2K80_09390).
(2) Malonyl-CoA <=> 3-Oxopropanoate. Reaction R00740. No gene is listed for this step.
(3) 3-Oxopropanoate <=> 3-Hydroxypropanoate. Reaction R09289. No gene is listed for this step.
(4) 3-Hydroxypropanoate <=> 3-Hydroxypropionyl-CoA. Reaction R09286. No gene is listed for this step.
(5) 3-Hydroxypropionyl-CoA <=> Propenoyl-CoA. 3-Hydroxypropionyl-CoA <=> Propenoyl-CoA + H2O (R03045, EC 4.2.1.17). Catalysed by 3-hydroxyacyl-CoA dehydrogenase / enoyl-CoA hydratase / 3-hydroxybutyryl-CoA epimerase: E2K80_12890.
(6) Propenoyl-CoA <=> Propanoyl-CoA. Propanoyl-CoA + NADP+ <=> Propenoyl-CoA + NADPH + H+ (R00919, EC 1.3.1.-). Catalysed by acrylyl-CoA reductase (NADPH): E2K80_07955.
(7) Propanoyl-CoA <=> (S)-Methylmalonyl-CoA. Reaction R01859 (E2K80_10140, E2K80_10170), as in step 12 of module M00373.
(8) (S)-Methylmalonyl-CoA <=> (R)-Methylmalonyl-CoA. Reaction R02765 (E2K80_03725, mce), as in step 13 of module M00373.
(9) (R)-Methylmalonyl-CoA <=> Succinyl-CoA. Reaction R00833 (scpA), as in step 14 of module M00373.
(10) Succinyl-CoA <=> Succinate. Reaction R00406. No gene is listed for this step.
(11) Succinate <=> Fumarate. Quinone + Succinate <=> Hydroquinone + Fumarate (R02164, EC 1.3.5.1). Catalysed by succinate dehydrogenase flavoprotein subunit: E2K80_01960; succinate dehydrogenase iron-sulfur subunit: E2K80_01940; succinate dehydrogenase cytochrome b subunit: sdhC (E2K80_01970); succinate dehydrogenase membrane anchor subunit: sdhD (E2K80_01965).
(12) Fumarate <=> (S)-Malate. (S)-Malate <=> Fumarate + H2O (R01082, EC 4.2.1.2). Catalysed by fumarate hydratase, class II: fumC (E2K80_08010).
(13) (S)-Malate <=> L-Malyl-CoA. Reaction R00406. No gene is listed for this step.
(14) L-Malyl-CoA <=> Acetyl-CoA + Glyoxylate. Reaction R00473 (E2K80_13755), as in step 10 of module M00373.
(15) From the product of step 6: Propanoyl-CoA <=> L-erythro-3-Methylmalyl-CoA. Reaction R00934 (E2K80_13755), as in step 9 of module M00373.
(16) L-erythro-3-Methylmalyl-CoA <=> 2-Methylfumaryl-CoA. Reaction R05076 (E2K80_01980), as in step 8 of module M00373.
(17) 2-Methylfumaryl-CoA <=> 3-Methylfumaryl-CoA. Reaction R09283. No gene is listed for this step.
(18) 3-Methylfumaryl-CoA <=> (3S)-Citramalyl-CoA. Reaction R09282. No gene is listed for this step.
(19) (3S)-Citramalyl-CoA <=> Acetyl-CoA + Pyruvate (R00237, EC 4.1.3.25). Catalysed by malyl-CoA/(S)-citramalyl-CoA lyase: E2K80_13755.

[Reductive pentose phosphate cycle (Calvin cycle) (module M00165, partly present)]
(1) CO2 + D-Ribulose 1,5-bisphosphate <=> 3-Phospho-D-glycerate. Reaction R00024. No gene is listed for this step.
(2) 3-Phospho-D-glycerate <=> 3-Phospho-D-glyceroyl phosphate. ATP + 3-Phospho-D-glycerate <=> ADP + 3-Phospho-D-glyceroyl phosphate (R01512, EC 2.7.2.3). Catalysed by phosphoglycerate kinase: E2K80_02895.
(3) 3-Phospho-D-glyceroyl phosphate <=> D-Glyceraldehyde 3-phosphate. D-Glyceraldehyde 3-phosphate + Orthophosphate + NAD+ <=> 3-Phospho-D-glyceroyl phosphate + NADH + H+ (R01061, EC 1.2.1.12). Catalysed by glyceraldehyde 3-phosphate dehydrogenase (phosphorylating): E2K80_00630, gap (E2K80_02900), gap (E2K80_02905).
(4) D-Glyceraldehyde 3-phosphate <=> Glycerone phosphate (R01015, EC 5.3.1.1). Catalysed by triosephosphate isomerase (TIM): E2K80_09745.
(5) D-Glyceraldehyde 3-phosphate + Glycerone phosphate <=> D-Fructose 1,6-bisphosphate. D-Fructose 1,6-bisphosphate <=> Glycerone phosphate + D-Glyceraldehyde 3-phosphate (R01068, EC 4.1.2.13). Catalysed by fructose-bisphosphate aldolase, class I: E2K80_02890; fructose-bisphosphate aldolase, class II: E2K80_00605.
(6) D-Fructose 1,6-bisphosphate <=> D-Fructose 6-phosphate. D-Fructose 1,6-bisphosphate + H2O <=> D-Fructose 6-phosphate + Orthophosphate (R00762, EC 3.1.3.11). Catalysed by fructose-1,6-bisphosphatase II / sedoheptulose-1,7-bisphosphatase: glpX (E2K80_11175).
(7) D-Fructose 6-phosphate + D-Glyceraldehyde 3-phosphate <=> D-Erythrose 4-phosphate + D-Xylulose 5-phosphate. Reaction R01067 (tkt, E2K80_13615, E2K80_13620), as in step 8 of module M00004.
(8) D-Erythrose 4-phosphate + Glycerone phosphate <=> Sedoheptulose 1,7-bisphosphate. Sedoheptulose 1,7-bisphosphate <=> Glycerone phosphate + D-Erythrose 4-phosphate (R01829, EC 4.1.2.13). Catalysed by fructose-bisphosphate aldolase, class I: E2K80_02890; fructose-bisphosphate aldolase, class II: E2K80_00605.
(9) From the product of step 7: D-Erythrose 4-phosphate + D-Fructose 6-phosphate <=> Sedoheptulose 7-phosphate + D-Glyceraldehyde 3-phosphate. Reaction R08575 (fsa), as in step 7 of module M00004.
(10) From the product of step 8: Sedoheptulose 1,7-bisphosphate <=> Sedoheptulose 7-phosphate. Sedoheptulose 1,7-bisphosphate + H2O <=> Sedoheptulose 7-phosphate + Orthophosphate (R01845, EC 3.1.3.11, 3.1.3.37). Catalysed by fructose-1,6-bisphosphatase II / sedoheptulose-1,7-bisphosphatase: glpX.
(11) Sedoheptulose 7-phosphate + D-Glyceraldehyde 3-phosphate <=> D-Ribose 5-phosphate + D-Xylulose 5-phosphate. Reaction R01641 (tkt, E2K80_13615, E2K80_13620), as in step 6 of module M00004.
(12) D-Ribose 5-phosphate <=> D-Ribulose 5-phosphate. Reaction R01056 (rpiA), as in step 5 of module M00004.
(13) From the product of step 11: D-Xylulose 5-phosphate <=> D-Ribulose 5-phosphate. Reaction R01529 (E2K80_14175), as in step 4 of module M00004.
(14) D-Ribulose 5-phosphate <=> D-Ribulose 1,5-bisphosphate. Reaction R01523. No gene is listed for this step.

[Methylaspartate cycle (module M00740, partly present)]
(1) Oxaloacetate + Acetyl-CoA <=> Citrate. Citrate + CoA <=> Acetyl-CoA + H2O + Oxaloacetate (R00351, EC 2.3.3.1). Catalysed by citrate synthase: gltA (E2K80_08335).
(2) Citrate <=> cis-Aconitate. Citrate <=> cis-Aconitate + H2O (R01325, EC 4.2.1.3). Catalysed by aconitate hydratase A / 2-methylisocitrate dehydratase: acnA (E2K80_04250).
(3) cis-Aconitate <=> Isocitrate. Isocitrate <=> cis-Aconitate + H2O (R01900, EC 4.2.1.3). Catalysed by aconitate hydratase A / 2-methylisocitrate dehydratase: acnA.
(4) Isocitrate <=> Oxalosuccinate. Isocitrate + NADP+ <=> Oxalosuccinate + NADPH + H+ (R01899, EC 1.1.1.42). Catalysed by isocitrate dehydrogenase: E2K80_06330.
(5) Oxalosuccinate <=> 2-Oxoglutarate. Oxalosuccinate <=> 2-Oxoglutarate + CO2 (R00268, EC 1.1.1.42). Catalysed by isocitrate dehydrogenase: E2K80_06330.
(6) 2-Oxoglutarate <=> L-Glutamate. L-Glutamate + NADP+ + H2O <=> 2-Oxoglutarate + Ammonia + NADPH + H+ (R00248, EC 1.4.1.13, 1.4.1.3). Catalysed by glutamate dehydrogenase (NAD(P)+): E2K80_09725; glutamate synthase (NADPH) large chain: gltB (E2K80_15865); glutamate synthase (NADPH) small chain: E2K80_15875.
(7) L-Glutamate <=> L-threo-3-Methylaspartate. Reaction R00262. No gene is listed for this step.
(8) L-threo-3-Methylaspartate <=> Mesaconate. Reaction R03696. No gene is listed for this step.
(9) Mesaconate <=> 2-Methylfumaryl-CoA. Reaction R10904. No gene is listed for this step.
(10) 2-Methylfumaryl-CoA <=> L-erythro-3-Methylmalyl-CoA. Reaction R05076 (E2K80_01980), as in step 8 of module M00373.
(11) L-erythro-3-Methylmalyl-CoA <=> Glyoxylate. Reaction R00934 (E2K80_13755), as in step 9 of module M00373.
(12) Glyoxylate + Acetyl-CoA <=> L-Malyl-CoA. Reaction R00473 (E2K80_13755), as in step 10 of module M00373.
(13) L-Malyl-CoA <=> (S)-Malate. Reaction R10612 (E2K80_01990), as in step 11 of module M00373.
(14) (S)-Malate <=> Oxaloacetate. (S)-Malate + NAD+ <=> Oxaloacetate + NADH + H+ (R00342, EC 1.1.1.37). Catalysed by malate dehydrogenase: mdh (E2K80_01995).

[Reductive citrate cycle (Arnon-Buchanan cycle) (module M00173, partly present)]
(1) Acetyl-CoA <=> Pyruvate. Reaction R01196 or R10866. No gene is listed for this step.
(2) Pyruvate <=> Phosphoenolpyruvate. Reaction R00206 (E2K80_09495), as in step 2 of module M00169.
(3) Phosphoenolpyruvate <=> Oxaloacetate. Reaction R00345. No gene is listed for this step.
* Alternative to steps 2-3: Pyruvate <=> Oxaloacetate. ATP + Pyruvate + HCO3- <=> ADP + Orthophosphate + Oxaloacetate (R00344, EC 6.4.1.1). Catalysed by pyruvate carboxylase: E2K80_10705.
(4) Oxaloacetate <=> (S)-Malate. Reaction R00342 (mdh), as in step 14 of module M00740.
(5) (S)-Malate <=> Fumarate. Reaction R01082 (fumC), as in step 12 of module M00376.
(6) Fumarate <=> Succinate. Reaction R02164 (E2K80_01960, E2K80_01940, sdhC, sdhD), as in step 11 of module M00376.
(7) Succinate <=> Succinyl-CoA. ATP + Succinate + CoA <=> ADP + Orthophosphate + Succinyl-CoA (R00405, EC 6.2.1.5). Catalysed by succinyl-CoA synthetase alpha subunit: sucD (E2K80_02015); succinyl-CoA synthetase beta subunit: sucC (E2K80_02005).
(8) Succinyl-CoA <=> 2-Oxoglutarate. Reaction R01197. No gene is listed for this step.
(9) 2-Oxoglutarate <=> Isocitrate. Isocitrate + NADP+ <=> 2-Oxoglutarate + CO2 + NADPH + H+ (R00267, EC 1.1.1.42). Catalysed by isocitrate dehydrogenase: E2K80_06330.
(10) Isocitrate <=> cis-Aconitate. Reaction R01900 (acnA), as in step 3 of module M00740.
(11) cis-Aconitate <=> Citrate. Reaction R01325 (acnA), as in step 2 of module M00740.
(12) Citrate <=> (3S)-Citryl-CoA. Reaction R01322. No gene is listed for this step.
(13) (3S)-Citryl-CoA <=> Oxaloacetate + Acetyl-CoA. Reaction R00354. No gene is listed for this step.

[Phenylacetate degradation, phenylaxetate => acetyl-CoA/succinyl-CoA (module M00878, partly present)]
(1) Phenylacetic acid <=> Phenylacetyl-CoA. ATP + Phenylacetic acid + CoA <=> AMP + Diphosphate + Phenylacetyl-CoA (R02539, EC 6.2.1.30). Catalysed by phenylacetate-CoA ligase: paaF (E2K80_15545).
(2) Phenylacetyl-CoA <=> 2-(1,2-Epoxy-1,2-dihydrophenyl)acetyl-CoA. Phenylacetyl-CoA + Oxygen + NADPH + H+ <=> 2-(1,2-Epoxy-1,2-dihydrophenyl)acetyl-CoA + H2O + NADP+ (R09838, EC 1.14.13.149). Catalysed by ring-1,2-phenylacetyl-CoA epoxidase subunit PaaA: paaA (E2K80_15565); ring-1,2-phenylacetyl-CoA epoxidase subunit PaaB: E2K80_15570; ring-1,2-phenylacetyl-CoA epoxidase subunit PaaC: paaI (E2K80_15575); ring-1,2-phenylacetyl-CoA epoxidase subunit PaaD: paaJ (E2K80_15580); ring-1,2-phenylacetyl-CoA epoxidase subunit PaaE: E2K80_15585.
(3) 2-(1,2-Epoxy-1,2-dihydrophenyl)acetyl-CoA <=> 2-Oxepin-2(3H)-ylideneacetyl-CoA (R09837, EC 5.3.3.18). Catalysed by 2-(1,2-epoxy-1,2-dihydrophenyl)acetyl-CoA isomerase: E2K80_05740.
(4) 2-Oxepin-2(3H)-ylideneacetyl-CoA <=> 3-Oxo-5,6-dehydrosuberyl-CoA semialdehyde. 2-Oxepin-2(3H)-ylideneacetyl-CoA + H2O <=> 3-Oxo-5,6-dehydrosuberyl-CoA semialdehyde (R09836, EC 3.3.2.12). Catalysed by oxepin-CoA hydrolase / 3-oxo-5,6-dehydrosuberyl-CoA semialdehyde dehydrogenase: paaZ (E2K80_15555).
(5) 3-Oxo-5,6-dehydrosuberyl-CoA semialdehyde <=> 3-Oxo-5,6-dehydrosuberyl-CoA. 3-Oxo-5,6-dehydrosuberyl-CoA semialdehyde + NADP+ + H2O <=> 3-Oxo-5,6-dehydrosuberyl-CoA + NADPH + H+ (R09820, EC 1.2.1.91). Catalysed by oxepin-CoA hydrolase / 3-oxo-5,6-dehydrosuberyl-CoA semialdehyde dehydrogenase: paaZ.
(6) 3-Oxo-5,6-dehydrosuberyl-CoA <=> 5-Carboxy-2-pentenoyl-CoA. 3-Oxo-5,6-dehydrosuberyl-CoA + CoA <=> 5-Carboxy-2-pentenoyl-CoA + Acetyl-CoA (R09839, EC 2.3.1.223). Catalysed by 2-(1,2-epoxy-1,2-dihydrophenyl)acetyl-CoA isomerase: E2K80_05740.
(7) 5-Carboxy-2-pentenoyl-CoA <=> (3S)-3-Hydroxyadipyl-CoA. 5-Carboxy-2-pentenoyl-CoA + H2O <=> (3S)-3-Hydroxyadipyl-CoA (R06942, EC 4.2.1.17). Catalysed by 3-hydroxyacyl-CoA dehydrogenase / enoyl-CoA hydratase / 3-hydroxybutyryl-CoA epimerase: E2K80_12890.
(8) (3S)-3-Hydroxyadipyl-CoA <=> 3-Oxoadipyl-CoA. (3S)-3-Hydroxyadipyl-CoA + NAD+ <=> 3-Oxoadipyl-CoA + NADH + H+ (R06941, EC 1.1.1.157, 1.1.1.35). Catalysed by 3-hydroxybutyryl-CoA dehydrogenase: E2K80_11870, E2K80_17480; 3-hydroxyacyl-CoA dehydrogenase / enoyl-CoA hydratase / 3-hydroxybutyryl-CoA epimerase: E2K80_12890.
(9) 3-Oxoadipyl-CoA <=> Succinyl-CoA. Reaction R00829. No gene is listed for this step.

[Formaldehyde assimilation, serine pathway (module M00346, partly present)]
(1) Glycine <=> L-Serine. 5,10-Methylenetetrahydrofolate + Glycine + H2O <=> Tetrahydrofolate + L-Serine (R00945, EC 2.1.2.1). Catalysed by glycine hydroxymethyltransferase: E2K80_11145.
(2) L-Serine <=> Hydroxypyruvate. L-Serine + Glyoxylate <=> Hydroxypyruvate + Glycine (R00588, EC 2.6.1.45). Catalysed by alanine-glyoxylate transaminase / serine-glyoxylate transaminase / serine-pyruvate transaminase: E2K80_08985.
(3) Hydroxypyruvate <=> D-Glycerate. D-Glycerate + NAD+ <=> Hydroxypyruvate + NADH + H+ (R01388, EC 1.1.1.26, 1.1.1.81). Catalysed by glyoxylate reductase: E2K80_14205; glyoxylate/hydroxypyruvate reductase: E2K80_18490.
(4) D-Glycerate <=> 2-Phospho-D-glycerate. D-Glycerate + ATP <=> 2-Phospho-D-glycerate + ADP (R08572, EC 2.7.1.165). Catalysed by glycerate 2-kinase: E2K80_04025.
(5) 2-Phospho-D-glycerate <=> Phosphoenolpyruvate. 2-Phospho-D-glycerate <=> Phosphoenolpyruvate + H2O (R00658, EC 4.2.1.11). Catalysed by enolase 1/2/3: E2K80_08380.
(6) Phosphoenolpyruvate <=> Oxaloacetate. Reaction R00345. No gene is listed for this step.
(7) Oxaloacetate <=> (S)-Malate. Reaction R00342 (mdh), as in step 14 of module M00740.
(8) (S)-Malate <=> L-Malyl-CoA. Reaction R01256. No gene is listed for this step.
(9) L-Malyl-CoA <=> Glyoxylate. Reaction R00473 (E2K80_13755), as in step 10 of module M00373.
(10) Glyoxylate <=> Glycine. Reaction R00588 (E2K80_08985), as in step 2 of module M00346.

[Galacturonate degradation, bacteria, galacturonate => pyruvate + glyceraldehyde-3P (module M00631, partly present)]
(1) D-Galacturonate <=> D-Tagaturonate (R01983, EC 5.3.1.12). Catalysed by glucuronate isomerase: uxaC (E2K80_14220).
(2) D-Tagaturonate <=> D-Altronate. D-Altronate + NAD+ <=> D-Tagaturonate + NADH + H+ (R02555, EC 1.1.1.58). Catalysed by tagaturonate reductase: E2K80_05105.
(3) D-Altronate <=> 2-Dehydro-3-deoxy-D-gluconate. Reaction R01540. No gene is listed for this step.
(4) 2-Dehydro-3-deoxy-D-gluconate <=> 2-Dehydro-3-deoxy-6-phospho-D-gluconate. ATP + 2-Dehydro-3-deoxy-D-gluconate <=> ADP + 2-Dehydro-3-deoxy-6-phospho-D-gluconate (R01541, EC 2.7.1.45). Catalysed by 2-dehydro-3-deoxygluconokinase: E2K80_14230.
(5) 2-Dehydro-3-deoxy-6-phospho-D-gluconate <=> Pyruvate + D-Glyceraldehyde 3-phosphate. Reaction R05605 (eda), as in step 4 of module M00008.

[Formaldehyde assimilation, ribulose monophosphate pathway (module M00345, partly present)]
(1) D-Ribulose 5-phosphate + Formaldehyde <=> D-arabino-Hex-3-ulose 6-phosphate. Reaction R05338. No gene is listed for this step.
(2) D-arabino-Hex-3-ulose 6-phosphate <=> D-Fructose 6-phosphate (R05339, EC 5.3.1.27). Catalysed by 6-phospho-3-hexuloisomerase: E2K80_03625.
(3) D-Fructose 6-phosphate <=> D-Fructose 1,6-bisphosphate. ATP + D-Fructose 6-phosphate <=> ADP + D-Fructose 1,6-bisphosphate (R00756, EC 2.7.1.11). Catalysed by 6-phosphofructokinase 2: E2K80_12790.
(4) D-Fructose 1,6-bisphosphate <=> D-Glyceraldehyde 3-phosphate. Reaction R01068 (E2K80_02890, E2K80_00605), as in step 5 of module M00165.

[Dimethylsulfoniopropionate (DMSP) degradation, demethylation pathway, DMSP => methanethiol (module M00990, partly present)]
(1) S,S-Dimethyl-beta-propiothetin <=> 3-(Methylthio)propanoate. S,S-Dimethyl-beta-propiothetin + Tetrahydrofolate <=> 3-(Methylthio)propanoate + 5-Methyltetrahydrofolate (R10333, EC 2.1.1.269). Catalysed by dimethylsulfoniopropionate demethylase: E2K80_07960.
(2) 3-(Methylthio)propanoate <=> 3-(Methylthio)propanoyl-CoA. ATP + 3-(Methylthio)propanoate + CoA <=> AMP + Diphosphate + 3-(Methylthio)propanoyl-CoA (R10820, EC 6.2.1.44). Catalysed by 3-(methylthio)propionyl---CoA ligase: E2K80_12895.
(3) 3-(Methylthio)propanoyl-CoA <=> 3-(Methylthio)acryloyl-CoA. 3-(Methylthio)propanoyl-CoA + Acceptor <=> 3-(Methylthio)acryloyl-CoA + Reduced acceptor (R11130, EC 1.3.99.41). Catalysed by 3-(methylsulfanyl)propanoyl-CoA dehydrogenase: E2K80_12865, E2K80_17155.
(4) 3-(Methylthio)acryloyl-CoA <=> Methanethiol + Acetaldehyde. Reaction R10936. No gene is listed for this step.

[Further reactions]
* Crotonoyl-CoA <=> (S)-3-Hydroxybutanoyl-CoA. (S)-3-Hydroxybutanoyl-CoA <=> Crotonoyl-CoA + H2O (R03026, EC 4.2.1.17). Catalysed by 3-hydroxyacyl-CoA dehydrogenase / enoyl-CoA hydratase / 3-hydroxybutyryl-CoA epimerase: E2K80_12890.
* (S)-3-Hydroxybutanoyl-CoA <=> Acetoacetyl-CoA. (S)-3-Hydroxybutanoyl-CoA + NAD+ <=> Acetoacetyl-CoA + NADH + H+ (R01975, EC 1.1.1.35). Catalysed by 3-hydroxyacyl-CoA dehydrogenase / enoyl-CoA hydratase / 3-hydroxybutyryl-CoA epimerase: E2K80_12890; 3-hydroxyacyl-CoA dehydrogenase: E2K80_04190.
* Catechol <=> 2-Hydroxymuconate semialdehyde. Catechol + Oxygen <=> 2-Hydroxymuconate semialdehyde (R00816, EC 1.13.11.2). Catalysed by catechol 2,3-dioxygenase: E2K80_01825.
* 4-Methylcatechol <=> 2-Hydroxy-5-methyl-cis,cis-muconic semialdehyde. 4-Methylcatechol + Oxygen <=> 2-Hydroxy-5-methyl-cis,cis-muconic semialdehyde (R05295, EC 1.13.11.2). Catalysed by catechol 2,3-dioxygenase: E2K80_01825.
* 5-Oxopentanoate <=> Glutarate. 5-Oxopentanoate + NAD+ + H2O <=> Glutarate + NADH + H+ (R02401, EC 1.2.1.20). Catalysed by succinate-semialdehyde dehydrogenase / glutarate-semialdehyde dehydrogenase: E2K80_00635.
* Glutaryl-CoA <=> Crotonoyl-CoA. Glutaryl-CoA + Electron-transferring flavoprotein <=> Crotonoyl-CoA + Reduced electron-transferring flavoprotein + CO2 (R02488, EC 1.3.8.6). Catalysed by glutaryl-CoA dehydrogenase: E2K80_00225, E2K80_07045.
* L-Pipecolate <=> (S)-2,3,4,5-Tetrahydropyridine-2-carboxylate. (S)-2,3,4,5-Tetrahydropyridine-2-carboxylate <=> L-Pipecolate (R08414). Catalysed by L-pipecolate oxidase: E2K80_08595.
* trans-Cinnamate <=> cis-3-(3-Carboxyethenyl)-3,5-cyclohexadiene-1,2-diol. trans-Cinnamate + Oxygen + NADH + H+ <=> cis-3-(3-Carboxyethenyl)-3,5-cyclohexadiene-1,2-diol + NAD+ (R06783, EC 1.14.12.19). Catalysed by 3-phenylpropionate/trans-cinnamate dioxygenase ferredoxin reductase component: E2K80_05870, E2K80_16575.
* trans-3-Hydroxycinnamate <=> trans-2,3-Dihydroxycinnamate. trans-3-Hydroxycinnamate + Oxygen + NADH + H+ <=> trans-2,3-Dihydroxycinnamate + H2O + NAD+ (R06787, EC 1.14.13.127). Catalysed by 3-(3-hydroxy-phenyl)propionate hydroxylase: E2K80_00780.
* Acetate <=> Acetyl phosphate. ATP + Acetate <=> ADP + Acetyl phosphate (R00315, EC 2.7.2.1). Catalysed by acetate kinase: E2K80_03480.
* Acetate <=> Acetyl-CoA. ATP + Acetate + CoA <=> AMP + Diphosphate + Acetyl-CoA (R00235, EC 6.2.1.1). Catalysed by acetyl-CoA synthetase: acs (E2K80_00675), E2K80_01165.
* Formate + Tetrahydrofolate <=> 10-Formyltetrahydrofolate. Tetrahydrofolate + Formate + ATP <=> ADP + Orthophosphate + 10-Formyltetrahydrofolate (R00943, EC 6.3.4.3). Catalysed by formate--tetrahydrofolate ligase: E2K80_11075.
* 10-Formyltetrahydrofolate <=> 5,10-Methenyltetrahydrofolate. 5,10-Methenyltetrahydrofolate + H2O <=> 10-Formyltetrahydrofolate + H+ (R01655, EC 3.5.4.9). Catalysed by methylenetetrahydrofolate dehydrogenase (NADP+) / methenyltetrahydrofolate cyclohydrolase: folD (E2K80_11070), E2K80_11750, E2K80_11760.
* 5,10-Methenyltetrahydrofolate <=> 5,10-Methylenetetrahydrofolate. 5,10-Methylenetetrahydrofolate + NADP+ <=> 5,10-Methenyltetrahydrofolate + NADPH (R01220, EC 1.5.1.5). Catalysed by methylenetetrahydrofolate dehydrogenase (NADP+) / methenyltetrahydrofolate cyclohydrolase: folD, E2K80_11750, E2K80_11760.
* 5,10-Methylenetetrahydrofolate <=> 5-Methyltetrahydrofolate. 5-Methyltetrahydrofolate + NAD+ <=> 5,10-Methylenetetrahydrofolate + NADH + H+ (R07168, EC 1.5.1.54). Catalysed by methylenetetrahydrofolate reductase (NADH): E2K80_06265, metF (E2K80_10060).
* Naphthalene <=> cis-1,2-Dihydronaphthalene-1,2-diol. Naphthalene + Oxygen + NADH + H+ <=> cis-1,2-Dihydronaphthalene-1,2-diol + NAD+ (R02968, EC 1.14.12.12). Catalysed by naphthalene 1,2-dioxygenase ferredoxin component: E2K80_05850.
* (2R)-3-Sulfolactate <=> 3-Sulfopyruvate. (2R)-3-Sulfolactate + NAD+ <=> 3-Sulfopyruvate + NADH + H+ (R07136, EC 1.1.1.37). Catalysed by malate dehydrogenase: mdh.
* D-Galactonate <=> 2-Dehydro-3-deoxy-D-galactonate. D-Galactonate <=> 2-Dehydro-3-deoxy-D-galactonate + H2O (R03033, EC 4.2.1.6). Catalysed by galactonate dehydratase: E2K80_03220.
* L-Aspartate <=> 4-Phospho-L-aspartate. ATP + L-Aspartate <=> ADP + 4-Phospho-L-aspartate (R00480, EC 2.7.2.4). Catalysed by aspartate kinase: E2K80_01120.
* 4-Phospho-L-aspartate <=> L-Aspartate 4-semialdehyde. L-Aspartate 4-semialdehyde + Orthophosphate + NADP+ <=> 4-Phospho-L-aspartate + NADPH + H+ (R02291, EC 1.2.1.11). Catalysed by aspartate-semialdehyde dehydrogenase: E2K80_15015.
* L-Aspartate 4-semialdehyde <=> L-2,4-Diaminobutanoate. L-Glutamate + L-Aspartate 4-semialdehyde <=> 2-Oxoglutarate + L-2,4-Diaminobutanoate (R06977, EC 2.6.1.76). Catalysed by L-2,4-diaminobutyrate transaminase: E2K80_01740.
* Trimethylamine <=> 2-(Methylthio)ethanesulfonate. Trimethylamine + Coenzyme M <=> 2-(Methylthio)ethanesulfonate + Dimethylamine (R09124, EC 2.1.1.250). Catalysed by trimethylamine---corrinoid protein Co-methyltransferase: E2K80_00210, E2K80_09285, E2K80_12325.
* S,S-Dimethyl-beta-propiothetin <=> Dimethyl sulfide + Acrylic acid (R02574, EC 4.4.1.3). Catalysed by dimethylpropiothetin dethiomethylase: E2K80_08460.
* 3-Oxopropanoate <=> Acetyl-CoA. 3-Oxopropanoate + CoA + NAD+ <=> Acetyl-CoA + CO2 + NADH + H+ (R00705, EC 1.2.1.18, 1.2.1.27). Catalysed by malonate-semialdehyde dehydrogenase (acetylating) / methylmalonate-semialdehyde dehydrogenase: E2K80_08105.
* 3-Oxopropanoate <=> Acetyl-CoA. 3-Oxopropanoate + CoA + NADP+ <=> Acetyl-CoA + CO2 + NADPH + H+ (R00706, EC 1.2.1.18). Catalysed by malonate-semialdehyde dehydrogenase (acetylating) / methylmalonate-semialdehyde dehydrogenase: E2K80_08105.
* Oxaloacetate <=> Phosphoenolpyruvate. ATP + Oxaloacetate <=> ADP + Phosphoenolpyruvate + CO2 (R00341, EC 4.1.1.49). Catalysed by phosphoenolpyruvate carboxykinase (ATP): E2K80_17440.
* Sulfate <=> Adenylyl sulfate. ATP + Sulfate <=> Diphosphate + Adenylyl sulfate (R00529, EC 2.7.7.4). Catalysed by sulfate adenylyltransferase: E2K80_00325.
* 3'-Phosphoadenylyl sulfate <=> Sulfite. Thioredoxin + 3'-Phosphoadenylyl sulfate <=> Thioredoxin disulfide + Sulfite + Adenosine 3',5'-bisphosphate (R02021, EC 1.8.4.8). Catalysed by phosphoadenosine phosphosulfate reductase: E2K80_08490.
* Salicylate <=> 2,5-Dihydroxybenzoate. Salicylate + NADH + Oxygen + H+ <=> 2,5-Dihydroxybenzoate + NAD+ + H2O (R07709, EC 1.14.13.172). Catalysed by naphthalene 1,2-dioxygenase ferredoxin component: E2K80_05850.
* Salicylate <=> 2,5-Dihydroxybenzoate. Salicylate + NADPH + Oxygen + H+ <=> 2,5-Dihydroxybenzoate + NADP+ + H2O (R07710, EC 1.14.13.172). Catalysed by naphthalene 1,2-dioxygenase ferredoxin component: E2K80_05850.
* (Z)-But-2-ene-1,2,3-tricarboxylate <=> (2S,3R)-3-Hydroxybutane-1,2,3-tricarboxylate. (2S,3R)-3-Hydroxybutane-1,2,3-tricarboxylate <=> (Z)-But-2-ene-1,2,3-tricarboxylate + H2O (R04425, EC 4.2.1.99). Catalysed by aconitate hydratase A / 2-methylisocitrate dehydratase: acnA.
